Glutathione metabolism in Acinetobacter baumannii OIFC111
Subsystem of AGORA2 Acinetobacter baumannii OIFC111, a genome-scale metabolic model of Acinetobacter baumannii OIFC111, version 2.01. It holds 7 reactions and 11 genes.

1. (5-Glutamyl)-peptide:amino-acid 5-glutamyltransferase, EC 2.3.2.2
   L-3-Cyanoalanine + L-glutamate + H+ <-> gamma-Glutamyl-beta-cyanoalanine + H2O  (cytosol)
   Genes: ACIN5111_RS19585

2. (5-Glutamyl)-peptide:amino-acid 5-glutamyltransferase, EC 2.3.2.2
   L-3-Cyanoalanine + L-glutamate + 2 H+ -> gamma-Glutamyl-3-aminopropiononitrile + CO2 + H2O  (cytosol)
   Genes: ACIN5111_RS19585

3. Alanyl Aminopeptidase (Cys-Gly), EC 3.4.11.1, 3.4.11.2, 3.4.11.23, 3.4.13.-, 3.4.13.18
   L-cysteinylglycine + H2O -> L-cysteine + Glycine  (cytosol)
   Genes: (ACIN5111_RS05700 or ACIN5111_RS10750) or ACIN5111_RS22735 or (ACIN5111_RS10595 or ACIN5111_RS18900) or ACIN5111_RS05220

4. Gamma-Glutamylcysteine Synthetase, EC 6.3.2.2
   ATP + L-cysteine + L-glutamate -> ADP + gamma-L-Glutamyl-L-cysteine + H+ + phosphate  (cytosol)
   Genes: ACIN5111_RS20120

5. Glutathione Synthetase, EC 6.3.2.3
   ATP + gamma-L-Glutamyl-L-cysteine + Glycine -> ADP + Reduced glutathione + H+ + phosphate  (cytosol)
   Genes: ACIN5111_RS19965

6. Glutathione Peroxidase, EC 1.11.1.9
   2 Reduced glutathione + Hydrogen peroxide -> Oxidized glutathione + 2 H2O  (cytosol)
   Genes: ACIN5111_RS14385 or ACIN5111_RS15470

7. Gamma-glutamyltransferase, EC 2.3.2.2
   L-cysteinylglycine + L-glutamate -> Reduced glutathione + H2O  (cytosol)
   Genes: ACIN5111_RS19585